Cardiolipin Biosynthesis CL(i-13:0/i-18:0/i-21:0/i-21:0) (SMP0059139, PW060078)

Organism: Homo sapiens
Category: Disease

Reactions and transport
1. NADH + Dihydroxyacetone phosphate + Hydrogen Ion => NAD + Glycerol 3-phosphate; catalysed by Glycerol-3-phosphate dehydrogenase [NAD(+)], cytoplasmic (GPD1)
2. Isotridecanoyl-CoA + Glycerol 3-phosphate => Coenzyme A + LPA(i-13:0/0:0); catalysed by Glycerol-3-phosphate acyltransferase 1, mitochondrial (GPAM)
3. LPA(i-13:0/0:0) + Isooctadecanoyl-CoA => Coenzyme A + PA(i-13:0/i-18:0); catalysed by 1-acyl-sn-glycerol-3-phosphate acyltransferase epsilon (AGPAT5)
4. Cytidine triphosphate + PA(i-13:0/i-18:0) => CDP-DG(i-13:0/i-18:0) + Pyrophosphate; catalysed by Phosphatidate cytidylyltransferase 2 (CDS2); EC 2.7.7.41
5. CDP-DG(i-13:0/i-18:0) + Glycerol 3-phosphate => Cytidine monophosphate + PGP(i-13:0/i-18:0); catalysed by CDP-diacylglycerol--glycerol-3-phosphate 3-phosphatidyltransferase, mitochondrial (PGS1); EC 2.7.8.5
6. PGP(i-13:0/i-18:0) + Water => PG(i-13:0/i-18:0) + Phosphate; catalysed by Phosphatidylglycerophosphatase and protein-tyrosine phosphatase 1 (PTPMT1)
7. CDP-DG(i-21:0/i-21:0) + PG(i-13:0/i-18:0) => Cytidine monophosphate + CL(i-13:0/i-18:0/i-21:0/i-21:0); catalysed by Cardiolipin synthase (CRLS1)

Linked pathways
Glycolysis via Dihydroxyacetone phosphate

Proteins
Phosphatidate cytidylyltransferase 2 (CDS2, O95674); Cardiolipin synthase (CRLS1, Q9UJA2); CDP-diacylglycerol--glycerol-3-phosphate 3-phosphatidyltransferase, mitochondrial (PGS1, Q32NB8); Glycerol-3-phosphate acyltransferase 1, mitochondrial (GPAM, Q9HCL2); Glycerol-3-phosphate dehydrogenase [NAD(+)], cytoplasmic (GPD1, P21695); Phosphatidylglycerophosphatase and protein-tyrosine phosphatase 1 (PTPMT1, Q8WUK0); 1-acyl-sn-glycerol-3-phosphate acyltransferase epsilon (AGPAT5, Q9NUQ2)

Metabolites
CDP-DG(i-13:0/i-18:0); CDP-DG(i-21:0/i-21:0); CL(i-13:0/i-18:0/i-21:0/i-21:0); Coenzyme A; Cytidine monophosphate; Cytidine triphosphate; Dihydroxyacetone phosphate; Glycerol 3-phosphate; Hydrogen Ion; Isooctadecanoyl-CoA; Isotridecanoyl-CoA; LPA(i-13:0/0:0); NAD; NADH; PA(i-13:0/i-18:0); PG(i-13:0/i-18:0); PGP(i-13:0/i-18:0); Phosphate; Pyrophosphate; Water

Summary
Cardiolipin (CL) is an important component of the inner mitochondrial membrane where it constitutes about 20% of the total lipid composition. It is essential for the optimal function of numerous enzymes that are involved in mitochondrial energy metabolism. (Wikipedia) Cardiolipin biosynthesis occurs mainly in the mitochondria, but there also exists an alternative synthesis route for CDP-diacylglycerol that takes place in the endoplasmic reticulum. This second route may supplement this pathway. All membrane-localized enzymes are coloured dark green in the image. First, dihydroxyacetone phosphate (or glycerone phosphate) from glycolysis is used by the cytosolic enzyme glycerol-3-phosphate dehydrogenase [NAD(+)] to synthesize sn-glycerol 3-phosphate. Second, the mitochondrial outer membrane enzyme glycerol-3-phosphate acyltransferase esterifies an acyl-group to the sn-1 position of sn-glycerol 3-phosphate to form 1-acyl-sn-glycerol 3-phosphate (lysophosphatidic acid or LPA). Third, the enzyme 1-acyl-sn-glycerol-3-phosphate acyltransferase converts LPA into phosphatidic acid (PA or 1,2-diacyl-sn-glycerol 3-phosphate) by esterifying an acyl-group to the sn-2 position of the glycerol backbone. PA is then transferred to the inner mitochondrial membrane to continue cardiolipin synthesis. Fourth, magnesium-dependent phosphatidate cytidylyltransferase catalyzes the conversion of PA into CDP-diacylglycerol. Fifth, CDP-diacylglycerol--glycerol-3-phosphate 3-phosphatidyltransferase synthesizes phosphatidylglycerophosphate (PGP). Sixth, phosphatidylglycerophosphatase and protein-tyrosine phosphatase dephosphorylates PGP to form phosphatidylglycerol (PG). Last, cardiolipin synthase catalyzes the synthesis of cardiolipin by transferring a phosphatidyl group from a second CDP-diacylglycerol to PG. It requires a divalent metal cation cofactor. Newly synthesized cardiolipins undergo remodeling, a process carried out by the enzyme tafazzin. A mutated tafazzin gene disrupts this post-synthetic remodeling and causes Barth syndrome (BTHS), an X-linked human disease (PMID: 16973164). BTHS patients seem to lack acyl specificity and consequently, many potential cardiolipin species can exist (PMID: 16226238).

References
PMID 16678169, PMID 21173190, PMID 22409430, PMID 18238778, PMID 16460752, PMID 24549054, PMID 7772607, PMID 14702039, PMID 17974005